Terpenoid backbone biosynthesis in Mesorhizobium australicum (strain LMG 24608 / HAMBI 3006 / WSM2073)
Subsystem of Path2Models BMID000000142182, a genome-scale metabolic model of Mesorhizobium australicum (strain LMG 24608 / HAMBI 3006 / WSM2073). It holds 15 reactions and 13 genes.
The model assigns no subsystems; reactions are grouped by the KEGG pathway of their KEGG reaction, so a group may be only a fragment of its pathway. Arrows are two-way because the pipeline did not curate directions.

1. Acetyl-CoA:acetyl-CoA C-acetyltransferase (MNXR341_i), EC 2.3.1.16, 2.3.1.9
   CoA + acetoacetyl-CoA(4-) ⇌ 2 acetyl-CoA(4-)  (intracellular)
   Genes: MESAU_RS06730 or MESAU_RS24275 or MESAU_RS29375
   KEGG R00238

2. 1-Deoxy-D-xylulose-5-phosphate pyruvate-lyase (carboxylating) (MNXR1819_i), EC 2.2.1.7
   H(+) + pyruvate + D-glyceraldehyde 3-phosphate ⇌ CO(2) + 1-deoxy-D-xylulose 5-phosphate(2-)  (intracellular)
   Genes: dxs
   KEGG R05636

3. ATP:4-(Cytidine 5'-diphospho)-2-C-methyl-D-erythritol 2-phosphotransferase (MNXR1102_i), EC 2.7.1.148
   H(+) + 4-CDP-2-C-methyl-D-erythritol 2-phosphate + ADP ⇌ 4-CDP-2-C-methyl-D-erythritol(2-) + ATP  (intracellular)
   Genes: MESAU_RS25185
   KEGG R05634

4. CTP: 2-C-Methyl-D-erythritol 4-phosphate cytidylyltransferase (MNXR3483_i), EC 2.7.7.60
   H(+) + diphosphate(3-) + 4-CDP-2-C-methyl-D-erythritol(2-) ⇌ H(+) + 2-C-methyl-D-erythritol 4-phosphate(2-) + CTP(3-)  (intracellular)
   Genes: MESAU_RS20340
   KEGG R05633

5. 2-Phospho-4-(cytidine 5'-diphospho)-2-C-methyl-D-erythritol CMP-lyase (cyclizing) (MNXR3474_i), EC 4.6.1.12
   4-CDP-2-C-methyl-D-erythritol 2-phosphate ⇌ 2-C-methyl-D-erythritol 2,4-cyclic diphosphate(2-) + CMP  (intracellular)
   Genes: MESAU_RS20340
   KEGG R05637

6. (E)-4-hydroxy-3-methylbut-2-en-1-yl-diphosphate:oxidized ferredoxin oxidoreductase (hydrating) (MNXR57061_i), EC 1.17.7.1
   H(+) + 2-C-methyl-D-erythritol 2,4-cyclic diphosphate(2-) + 2 reduced ferredoxin ⇌ 2 oxidized ferredoxin + H2O + 1-hydroxy-2-methyl-2-(E)-butenyl 4-diphosphate  (intracellular)
   Genes: ispG
   KEGG R08689

7. R08210 (MNXR55241_i), EC 1.17.1.2
   Dimethylallyl diphosphate + H2O + NAD(+) ⇌ H(+) + NADH(2-) + 1-hydroxy-2-methyl-2-(E)-butenyl 4-diphosphate  (intracellular)
   Genes: ispH
   KEGG R08210

8. dimethyallyl diphosphate:NADP+ oxidoreductase (MNXR57608_i), EC 1.17.1.2
   Dimethylallyl diphosphate + H2O + NADP(+) ⇌ H(+) + NADPH + 1-hydroxy-2-methyl-2-(E)-butenyl 4-diphosphate  (intracellular)
   Genes: ispH
   KEGG R07219

9. isopentenyl-diphosphate:NAD(P)+ oxidoreductase (MNXR57060_i), EC 1.17.1.2
   H2O + NADP(+) + Isopentenyl diphosphate ⇌ H(+) + NADPH + 1-hydroxy-2-methyl-2-(E)-butenyl 4-diphosphate  (intracellular)
   Genes: ispH
   KEGG R05884

10. isopentenyl-diphosphate:NAD+ oxidoreductase (MNXR55660_i), EC 1.17.1.2
   H2O + NAD(+) + Isopentenyl diphosphate ⇌ H(+) + NADH(2-) + 1-hydroxy-2-methyl-2-(E)-butenyl 4-diphosphate  (intracellular)
   Genes: ispH
   KEGG R08209

11. Isopentenyl-diphosphate delta3-delta2-isomerase (MNXR55657_i), EC 5.3.3.2
   Dimethylallyl diphosphate ⇌ Isopentenyl diphosphate  (intracellular)
   Genes: fni
   KEGG R01123

12. GPPSYN-RXN (MNXR55238_i), EC 2.5.1.1, 2.5.1.10, 2.5.1.29
   Dimethylallyl diphosphate + Isopentenyl diphosphate ⇌ Geranyl diphosphate + diphosphate(3-)  (intracellular)
   Genes: MESAU_RS06920 or MESAU_RS27795
   KEGG R01658

13. Geranyl-diphosphate:isopentenyl-diphosphate geranyltrans-transferase (MNXR55607_i), EC 2.5.1.1, 2.5.1.10, 2.5.1.29
   Geranyl diphosphate + Isopentenyl diphosphate ⇌ diphosphate(3-) + Farnesyl diphosphate  (intracellular)
   Genes: MESAU_RS06920 or MESAU_RS27795
   KEGG R02003

14. (2E,6E)-farnesyl-diphosphate:isopentenyl-diphosphate cistransferase (adding 8 isopentenyl units) (MNXR55990_i), EC 2.5.1.31
   Farnesyl diphosphate + 8 Isopentenyl diphosphate ⇌ 8 diphosphate(3-) + Undecaprenyl diphosphate  (intracellular)
   Genes: MESAU_RS19615
   KEGG R06447

15. (2E,6E)-farnesyl-diphosphate:isopentenyl-diphosphate farnesyltranstransferase (adding 5 isopentenyl units) (MNXR55805_i), EC 2.5.1.90
   Farnesyl diphosphate + 5 Isopentenyl diphosphate ⇌ 5 diphosphate(3-) + all-trans-Octaprenyl diphosphate  (intracellular)
   Genes: MESAU_RS25160
   KEGG R09248